Path2Models BMID000000140671: Xylene degradation
Organism: Clostridium botulinum (strain Okra / Type B1)
3 reactions and 5 genes.
The model assigns no subsystems; reactions are grouped by the KEGG pathway of their KEGG reaction, so a group may be only a fragment of its pathway. Arrows are two-way because the pipeline did not curate directions.

reaction | equation | compartment | EC | gene rule | PMID
MNXR353_i: acetaldehyde:NAD+ oxidoreductase (CoA-acetylating) | H(+) + NADH(2-) + acetyl-CoA(4-) ⇌ CoA + acetaldehyde + NAD(+) | intracellular | 1.2.1.10 | CLD_0407 or CLD_2533 or MetaCyc_GCNI_1157_MONOMER or MetaCyc_GCNI_2091_MONOMER or MetaCyc_GCNI_2080_MONOMER | -
MNXR55808_i: R05297 | 2-Hydroxy-cis-hex-2,4-dienoate + H2O ⇌ 4-hydroxy-2-oxohexanoate | intracellular | 4.2.1.132, 4.2.1.80 | - | -
MNXR2998_i: R05298 | pyruvate + propanal ⇌ 4-hydroxy-2-oxohexanoate | intracellular | 4.1.3.-, 4.1.3.39 | - | -

Genes: CLD_0407, CLD_2533, MetaCyc_GCNI_1157_MONOMER, MetaCyc_GCNI_2091_MONOMER, MetaCyc_GCNI_2080_MONOMER